Pathway: One carbon pool by folate - Chlamydia trachomatis RC-J(s)/122
KEGG pathway ctjs00670
Organism: Chlamydia trachomatis RC-J(s)/122 (Prokaryotes > Bacteria > Chlamydiota > Chlamydia)
Projected from a reference pathway through KEGG orthologs, so not all of it need apply to this organism.
Only part of this genome's gene assignments is listed here.
Class: Metabolism > Metabolism of cofactors and vitamins

[C1-unit interconversion, prokaryotes (module M00140, partly present)]
1. Tetrahydrofolate <=> 5,10-Methylenetetrahydrofolate. 5,10-Methylenetetrahydrofolate + Glycine + H2O <=> Tetrahydrofolate + L-Serine (R00945, EC 2.1.2.1). Catalysed by glycine hydroxymethyltransferase: CTRC122_02280.
2. 5,10-Methylenetetrahydrofolate <=> 5,10-Methenyltetrahydrofolate. 5,10-Methylenetetrahydrofolate + NADP+ <=> 5,10-Methenyltetrahydrofolate + NADPH (R01220, EC 1.5.1.5). Catalysed by methylenetetrahydrofolate dehydrogenase (NADP+) / methenyltetrahydrofolate cyclohydrolase: CTRC122_00410.
3. 5,10-Methenyltetrahydrofolate <=> 10-Formyltetrahydrofolate. 5,10-Methenyltetrahydrofolate + H2O <=> 10-Formyltetrahydrofolate + H+ (R01655, EC 3.5.4.9). Catalysed by methylenetetrahydrofolate dehydrogenase (NADP+) / methenyltetrahydrofolate cyclohydrolase: CTRC122_00410.
4. 10-Formyltetrahydrofolate <=> Tetrahydrofolate. Reaction R00943.

[Further reactions]
  Dihydrofolate <=> Tetrahydrofolate. Tetrahydrofolate + NAD+ <=> Dihydrofolate + NADH + H+ (R00936, EC 1.5.1.3). Catalysed by dihydrofolate reductase: CTRC122_03260.
  Dihydrofolate <=> Tetrahydrofolate. Tetrahydrofolate + NADP+ <=> Dihydrofolate + NADPH + H+ (R00939, EC 1.5.1.3). Catalysed by dihydrofolate reductase: CTRC122_03260.
  Folinic acid => 5,10-Methenyltetrahydrofolate. ATP + Folinic acid + H+ <=> ADP + Orthophosphate + 5,10-Methenyltetrahydrofolate (R02301, EC 6.3.3.2). Catalysed by 5-formyltetrahydrofolate cyclo-ligase: CTRC122_03455.
  Folate => Tetrahydrofolate. Tetrahydrofolate + 2 NAD+ <=> Folate + 2 NADH + 2 H+ (R00937, EC 1.5.1.3). Catalysed by dihydrofolate reductase: CTRC122_03260.
  Folate => Tetrahydrofolate. Tetrahydrofolate + 2 NADP+ <=> Folate + 2 NADPH + 2 H+ (R00940, EC 1.5.1.3). Catalysed by dihydrofolate reductase: CTRC122_03260.
  Folate <=> Dihydrofolate. Dihydrofolate + NAD+ <=> Folate + NADH + H+ (R02235, EC 1.5.1.3). Catalysed by dihydrofolate reductase: CTRC122_03260.
  Folate <=> Dihydrofolate. Dihydrofolate + NADP+ <=> Folate + NADPH + H+ (R02236, EC 1.5.1.3). Catalysed by dihydrofolate reductase: CTRC122_03260.

[Other genes on the map]
  CTRC122_02965: dihydrolipoamide dehydrogenase [K00382; EC 1.8.1.4]
